One subsystem of iFF708 (Sophlechim/Modelagem-in-silico-de-plataformas-microbianas-em-escala-gen-mica), a genome-scale metabolic model of Saccharomyces cerevisiae S288C: 14 reactions and 8 genes.

- FAD_C27H33N9O15P2 [mitochondrion] + L-aspartate_C4H7NO4 [cytosol] -> FADH2_C27H35N9O15P2 [mitochondrion] + iminoaspartate_C4H5NO4 [cytosol]. Aspartate oxidase (EC 1.4.3.-), no gene assigned.
- glycerone phosphate_C3H7O6P + iminoaspartate_C4H5NO4 -> phosphate_H3O4P + quinolinate_C7H5NO4 in the cytosol. Quinolate synthase (EC 1.4.3.16), no gene assigned.
- phosphate_H3O4P + guanosine_C10H13N5O5 <-> alpha-D-ribose 1-phosphate_C5H11O8P + guanine_C5H5N5O in the cytosol. Purine-nucleoside phosphorylase (EC 2.4.2.1), no gene assigned.
- adenosine_C10H13N5O4 + phosphate_H3O4P <-> adenine_C5H5N5 + alpha-D-ribose 1-phosphate_C5H11O8P in the cytosol. Purine-nucleoside phosphorylase (EC 2.4.2.1), no gene assigned.
- 5-phospho-alpha-D-ribose 1-diphosphate_C5H13O14P3 + quinolinate_C7H5NO4 -> diphosphate_H4O7P2 + nicotinate D-ribonucleotide_C11H14NO9P + CO2_CO2 in the cytosol. Nicotinate-nucleotide pyrophosphorylase [carboxylating] (EC 2.4.2.19), encoded by BNA6.
- nicotinate D-ribonucleotide_C11H14NO9P + ATP_C10H16N5O13P3 -> diphosphate_H4O7P2 + deamido-NAD(+)_C21H26N6O15P2 in the cytosol. Nicotinamide-nucleotide adenylyltransferase 1 (EC 2.7.7.1), encoded by NMA1.
- deamido-NAD(+)_C21H26N6O15P2 + NH3_H3N + ATP_C10H16N5O13P3 -> diphosphate_H4O7P2 + NAD(+)_C21H27N7O14P2 + AMP_C10H14N5O7P in the cytosol. Glutamine-dependent NAD(+) synthetase (EC 6.3.5.1), encoded by QNS1.
- NAD(+)_C21H27N7O14P2 + ATP_C10H16N5O13P3 -> NADP(+)_C21H28N7O17P3 + ADP_C10H15N5O10P2 in the cytosol. NADH kinase POS5, mitochondrial (EC 2.7.1.86), encoded by POS5.
- NADP(+)_C21H28N7O17P3 -> phosphate_H3O4P + NAD(+)_C21H27N7O14P2 in the cytosol. NADP phosphatase (EC 3.1.2.-), no gene assigned.
- NAD(+)_C21H27N7O14P2 + ATP_C10H16N5O13P3 -> NADP(+)_C21H28N7O17P3 + ADP_C10H15N5O10P2 in the cytosol. ATP-NADH kinase (EC 2.7.1.-), encoded by YEF1.
- NAD(+)_C21H27N7O14P2 -> 5-deoxy-D-ribofuranos-5-yl-ADP_C15H23N5O14P2 + nicotinamide_C6H6N2O in the cytosol. NAD+ nucleosidase (EC 3.2.2.5), no gene assigned.
- nicotinamide_C6H6N2O <-> NH3_H3N + nicotinate_C6H5NO2 in the cytosol. Nicotinamidase (EC 3.5.1.19), encoded by PNC1.
- 5-phospho-alpha-D-ribose 1-diphosphate_C5H13O14P3 + nicotinate_C6H5NO2 -> diphosphate_H4O7P2 + nicotinate D-ribonucleotide_C11H14NO9P in the cytosol. Nicotinate phosphoribosyltransferase (EC 2.4.2.11), encoded by NPT1.
- NAD(+)_C21H27N7O14P2 + ATP_C10H16N5O13P3 -> NADP(+)_C21H28N7O17P3 + ADP_C10H15N5O10P2 in the cytosol. NAD(+) kinase (EC 2.7.1.23), encoded by UTR1.

Genes: POS5, QNS1, NPT1, YEF1, PNC1, UTR1, NMA1, BNA6

Subsystem: NAD biosynthesis